Inositol phosphate metabolism - Psychrobacter sp. PAMC27889
KEGG pathway psyp00562
Organism: Psychrobacter sp. PAMC27889 (Prokaryotes > Bacteria > other Gammaproteobacteria > Psychrobacter)
Projected from a reference pathway through KEGG orthologs, so not all of it need apply to this organism.
Only part of this genome's gene assignments is listed here.
Class: Metabolism > Carbohydrate metabolism

Reactions
  1D-myo-Inositol 3-phosphate => myo-Inositol. 1D-myo-Inositol 3-phosphate + H2O <=> myo-Inositol + Orthophosphate (R01187, EC 3.1.3.25). Catalysed by myo-inositol-1(or 4)-monophosphatase: E5677_12040.
  Inositol 1-phosphate => myo-Inositol. Inositol 1-phosphate + H2O <=> myo-Inositol + Orthophosphate (R01185, EC 3.1.3.25). Catalysed by myo-inositol-1(or 4)-monophosphatase: E5677_12040.
  3-Oxopropanoate => Acetyl-CoA. 3-Oxopropanoate + CoA + NAD+ <=> Acetyl-CoA + CO2 + NADH + H+ (R00705, EC 1.2.1.18, 1.2.1.27). Catalysed by malonate-semialdehyde dehydrogenase (acetylating) / methylmalonate-semialdehyde dehydrogenase: E5677_05740.
  3-Oxopropanoate => Acetyl-CoA. 3-Oxopropanoate + CoA + NADP+ <=> Acetyl-CoA + CO2 + NADPH + H+ (R00706, EC 1.2.1.18). Catalysed by malonate-semialdehyde dehydrogenase (acetylating) / methylmalonate-semialdehyde dehydrogenase: E5677_05740.
  Glycerone phosphate => D-Glyceraldehyde 3-phosphate. D-Glyceraldehyde 3-phosphate <=> Glycerone phosphate (R01015, EC 5.3.1.1). Catalysed by triosephosphate isomerase (TIM): E5677_13065.
  myo-Inositol 4-phosphate => myo-Inositol. myo-Inositol 4-phosphate + H2O <=> myo-Inositol + Orthophosphate (R01186, EC 3.1.3.25). Catalysed by myo-inositol-1(or 4)-monophosphatase: E5677_12040.
